# Biosynthesis of amino acids - Glaesserella parasuis ZJ0906
KEGG pathway hpaz01230
Organism: Glaesserella parasuis ZJ0906 (Prokaryotes > Bacteria > other Gammaproteobacteria > Glaesserella)
Projected from a reference pathway through KEGG orthologs, so not all of it need apply to this organism.
Class: Pathway map

This map presents a modular architecture of the biosynthesis pathways of twenty amino acids, which may be viewed as consisting of the core part and its extensions. The core part is the KEGG module for conversion of three-carbon compounds from glyceraldehyde-3P to pyruvate, together with the pathways around serine and glycine. This KEGG module is the most conserved one in the KEGG MODULE database and is found in almost all the completely sequenced genomes. The extensions are the pathways containing the reaction modules RM001, RM033, RM032, and RM002 for biosynthesis of branched-chain amino acids (left) and basic amino acids (bottom), and the pathways for biosynthesis of histidine and aromatic amino acids (top right). It is interesting to note that the so-called essential amino acids that cannot be synthesized in human and other organisms generally appear in these extensions. Furthermore, the bottom extension of basic amino acids appears to be most divergent containing multiple pathways for lysine biosynthesis and multiple gene sets for arginine biosynthesis.

Valine/isoleucine biosynthesis, pyruvate => valine / 2-oxobutanoate => isoleucine (module M00019, complete in this genome):
Step 1: Pyruvate => (S)-2-Acetolactate. (S)-2-Acetolactate + CO2 <=> 2 Pyruvate (R00226, EC 2.2.1.6). Catalysed by acetolactate synthase I/II/III large subunit: K756_06355, K756_07000; acetolactate synthase I/III small subunit: ilvH (K756_07005); acetolactate synthase II small subunit: ilvM (K756_06350).
Step 2: (S)-2-Acetolactate <=> 3-Hydroxy-3-methyl-2-oxobutanoic acid (R05071, EC 1.1.1.86). Catalysed by ketol-acid reductoisomerase: K756_00020.
Step 3: 3-Hydroxy-3-methyl-2-oxobutanoic acid => (R)-2,3-Dihydroxy-3-methylbutanoate. (R)-2,3-Dihydroxy-3-methylbutanoate + NADP+ <=> 3-Hydroxy-3-methyl-2-oxobutanoic acid + NADPH + H+ (R04440, EC 1.1.1.86). Catalysed by ketol-acid reductoisomerase: K756_00020.
Alternative to steps 2-3: (S)-2-Acetolactate => (R)-2,3-Dihydroxy-3-methylbutanoate. (R)-2,3-Dihydroxy-3-methylbutanoate + NADP+ <=> (S)-2-Acetolactate + NADPH + H+ (R04439, EC 1.1.1.86). Catalysed by ketol-acid reductoisomerase: K756_00020.
Step 4: (R)-2,3-Dihydroxy-3-methylbutanoate => 3-Methyl-2-oxobutanoic acid. (R)-2,3-Dihydroxy-3-methylbutanoate <=> 3-Methyl-2-oxobutanoic acid + H2O (R04441, EC 4.2.1.9). Catalysed by dihydroxy-acid dehydratase: K756_02825.
Step 5: 3-Methyl-2-oxobutanoic acid <=> L-Valine. L-Valine + 2-Oxoglutarate <=> 3-Methyl-2-oxobutanoic acid + L-Glutamate (R01214, EC 2.6.1.42). Catalysed by branched-chain amino acid aminotransferase: K756_08135.
Step 6: New starting compound: 2-Oxobutanoate => (S)-2-Aceto-2-hydroxybutanoate. Pyruvate + 2-Oxobutanoate <=> (S)-2-Aceto-2-hydroxybutanoate + CO2 (R08648, EC 2.2.1.6). Catalysed by acetolactate synthase I/II/III large subunit: K756_06355, K756_07000; acetolactate synthase I/III small subunit: ilvH; acetolactate synthase II small subunit: ilvM.
Step 7: (S)-2-Aceto-2-hydroxybutanoate <=> (R)-3-Hydroxy-3-methyl-2-oxopentanoate (R05069, EC 1.1.1.86). Catalysed by ketol-acid reductoisomerase: K756_00020.
Step 8: (R)-3-Hydroxy-3-methyl-2-oxopentanoate => (R)-2,3-Dihydroxy-3-methylpentanoate. (R)-2,3-Dihydroxy-3-methylpentanoate + NADP+ <=> (R)-3-Hydroxy-3-methyl-2-oxopentanoate + NADPH + H+ (R05068, EC 1.1.1.86). Catalysed by ketol-acid reductoisomerase: K756_00020.
Step 9: (R)-2,3-Dihydroxy-3-methylpentanoate => (S)-3-Methyl-2-oxopentanoic acid. (R)-2,3-Dihydroxy-3-methylpentanoate <=> (S)-3-Methyl-2-oxopentanoic acid + H2O (R05070, EC 4.2.1.9). Catalysed by dihydroxy-acid dehydratase: K756_02825.
Step 10: (S)-3-Methyl-2-oxopentanoic acid <=> L-Isoleucine. L-Isoleucine + 2-Oxoglutarate <=> (S)-3-Methyl-2-oxopentanoic acid + L-Glutamate (R02199, EC 2.6.1.42). Catalysed by branched-chain amino acid aminotransferase: K756_08135.

Shikimate pathway, phosphoenolpyruvate + erythrose-4P => chorismate (module M00022, complete in this genome):
Step 1: Phosphoenolpyruvate + D-Erythrose 4-phosphate => 2-Dehydro-3-deoxy-D-arabino-heptonate 7-phosphate. Phosphoenolpyruvate + D-Erythrose 4-phosphate + H2O <=> 2-Dehydro-3-deoxy-D-arabino-heptonate 7-phosphate + Orthophosphate (R01826, EC 2.5.1.54). Catalysed by 3-deoxy-7-phosphoheptulonate synthase: K756_00295, K756_04935.
Step 2: 2-Dehydro-3-deoxy-D-arabino-heptonate 7-phosphate => 3-Dehydroquinate. 2-Dehydro-3-deoxy-D-arabino-heptonate 7-phosphate <=> 3-Dehydroquinate + Orthophosphate (R03083, EC 4.2.3.4). Catalysed by 3-dehydroquinate synthase: aroB (K756_07265).
Step 3: 3-Dehydroquinate => 3-Dehydroshikimate. 3-Dehydroquinate <=> 3-Dehydroshikimate + H2O (R03084, EC 4.2.1.10). Catalysed by 3-dehydroquinate dehydratase II: K756_00215.
Step 4: 3-Dehydroshikimate => Shikimate. Shikimate + NADP+ <=> 3-Dehydroshikimate + NADPH + H+ (R02413, EC 1.1.1.25). Catalysed by shikimate dehydrogenase: aroE (K756_00750), K756_09120.
Step 5: Shikimate => Shikimate 3-phosphate. ATP + Shikimate <=> ADP + Shikimate 3-phosphate (R02412, EC 2.7.1.71). Catalysed by shikimate kinase: aroK (K756_07260).
Step 6: Shikimate 3-phosphate => 5-O-(1-Carboxyvinyl)-3-phosphoshikimate. Phosphoenolpyruvate + Shikimate 3-phosphate <=> Orthophosphate + 5-O-(1-Carboxyvinyl)-3-phosphoshikimate (R03460, EC 2.5.1.19). Catalysed by 3-phosphoshikimate 1-carboxyvinyltransferase: K756_04735.
Step 7: 5-O-(1-Carboxyvinyl)-3-phosphoshikimate => Chorismate. 5-O-(1-Carboxyvinyl)-3-phosphoshikimate <=> Chorismate + Orthophosphate (R01714, EC 4.2.3.5). Catalysed by chorismate synthase: K756_04585.

Tryptophan biosynthesis, chorismate => tryptophan (module M00023, complete in this genome):
Step 1: Chorismate => Anthranilate. Chorismate + Ammonia <=> Anthranilate + Pyruvate + H2O (R00985, EC 4.1.3.27). Catalysed by anthranilate synthase component I: K756_09970; anthranilate synthase component II: K756_09975. Alternatively: Chorismate + L-Glutamine <=> Anthranilate + Pyruvate + L-Glutamate (R00986, EC 4.1.3.27). Catalysed by anthranilate synthase component I: K756_09970; anthranilate synthase component II: K756_09975.
Step 2: Anthranilate => N-(5-Phospho-D-ribosyl)anthranilate. N-(5-Phospho-D-ribosyl)anthranilate + Diphosphate <=> Anthranilate + 5-Phospho-alpha-D-ribose 1-diphosphate (R01073, EC 2.4.2.18). Catalysed by anthranilate phosphoribosyltransferase: trpD (K756_09980).
Step 3: N-(5-Phospho-D-ribosyl)anthranilate <=> 1-(2-Carboxyphenylamino)-1-deoxy-D-ribulose 5-phosphate (R03509, EC 5.3.1.24). Catalysed by indole-3-glycerol phosphate synthase / phosphoribosylanthranilate isomerase: K756_09985.
Step 4: 1-(2-Carboxyphenylamino)-1-deoxy-D-ribulose 5-phosphate => Indoleglycerol phosphate. 1-(2-Carboxyphenylamino)-1-deoxy-D-ribulose 5-phosphate <=> Indoleglycerol phosphate + CO2 + H2O (R03508, EC 4.1.1.48). Catalysed by indole-3-glycerol phosphate synthase / phosphoribosylanthranilate isomerase: K756_09985.
Step 5: Indoleglycerol phosphate => L-Tryptophan. L-Serine + Indoleglycerol phosphate <=> L-Tryptophan + D-Glyceraldehyde 3-phosphate + H2O (R02722, EC 4.2.1.20). Catalysed by tryptophan synthase alpha chain: trpA (K756_09995); tryptophan synthase beta chain: K756_09990.

Glycolysis, core module involving three-carbon compounds (module M00002, complete in this genome):
Step 1: Glycerone phosphate <=> D-Glyceraldehyde 3-phosphate. D-Glyceraldehyde 3-phosphate <=> Glycerone phosphate (R01015, EC 5.3.1.1). Catalysed by triosephosphate isomerase (TIM): tpiA (K756_11690).
Step 2: D-Glyceraldehyde 3-phosphate <=> 3-Phospho-D-glyceroyl phosphate. D-Glyceraldehyde 3-phosphate + Orthophosphate + NAD+ <=> 3-Phospho-D-glyceroyl phosphate + NADH + H+ (R01061, EC 1.2.1.12). Catalysed by glyceraldehyde 3-phosphate dehydrogenase (phosphorylating): gapA (K756_07165).
Step 3: 3-Phospho-D-glyceroyl phosphate <=> 3-Phospho-D-glycerate. ATP + 3-Phospho-D-glycerate <=> ADP + 3-Phospho-D-glyceroyl phosphate (R01512, EC 2.7.2.3). Catalysed by phosphoglycerate kinase: pgk (K756_08035).
Step 4: 3-Phospho-D-glycerate <=> 2-Phospho-D-glycerate. 2-Phospho-D-glycerate <=> 3-Phospho-D-glycerate (R01518, EC 5.4.2.11). Catalysed by 2,3-bisphosphoglycerate-dependent phosphoglycerate mutase: gpmA (K756_02195).
Step 5: 2-Phospho-D-glycerate <=> Phosphoenolpyruvate. 2-Phospho-D-glycerate <=> Phosphoenolpyruvate + H2O (R00658, EC 4.2.1.11). Catalysed by enolase 1/2/3: eno (K756_07520).
Step 6: Phosphoenolpyruvate => Pyruvate. ATP + Pyruvate <=> ADP + Phosphoenolpyruvate (R00200, EC 2.7.1.40). Catalysed by pyruvate kinase: K756_07800.

Threonine biosynthesis, aspartate => homoserine => threonine (module M00018, complete in this genome):
Step 1: L-Aspartate => 4-Phospho-L-aspartate. ATP + L-Aspartate <=> ADP + 4-Phospho-L-aspartate (R00480, EC 2.7.2.4). Catalysed by aspartate kinase: K756_05230; bifunctional aspartokinase / homoserine dehydrogenase 1: thrA (K756_00310).
Step 2: 4-Phospho-L-aspartate => L-Aspartate 4-semialdehyde. L-Aspartate 4-semialdehyde + Orthophosphate + NADP+ <=> 4-Phospho-L-aspartate + NADPH + H+ (R02291, EC 1.2.1.11). Catalysed by aspartate-semialdehyde dehydrogenase: K756_02145.
Step 3: L-Aspartate 4-semialdehyde => L-Homoserine. L-Homoserine + NAD+ <=> L-Aspartate 4-semialdehyde + NADH + H+ (R01773, EC 1.1.1.3). Catalysed by bifunctional aspartokinase / homoserine dehydrogenase 1: thrA. Alternatively: L-Homoserine + NADP+ <=> L-Aspartate 4-semialdehyde + NADPH + H+ (R01775, EC 1.1.1.3). Catalysed by bifunctional aspartokinase / homoserine dehydrogenase 1: thrA.
Step 4: L-Homoserine => O-Phospho-L-homoserine. ATP + L-Homoserine <=> ADP + O-Phospho-L-homoserine (R01771, EC 2.7.1.39). Catalysed by homoserine kinase: K756_00305.
Step 5: O-Phospho-L-homoserine => L-Threonine. O-Phospho-L-homoserine + H2O <=> L-Threonine + Orthophosphate (R01466, EC 4.2.3.1). Catalysed by threonine synthase: K756_08590.

Pentose phosphate pathway, non-oxidative phase, fructose-6P => ribose-5P (module M00007, complete in this genome):
Step 1: D-Fructose 6-phosphate + D-Glyceraldehyde 3-phosphate <=> D-Erythrose 4-phosphate + D-Xylulose 5-phosphate (R01067, EC 2.2.1.1). Catalysed by transketolase: K756_02215.
Step 2: D-Erythrose 4-phosphate + D-Fructose 6-phosphate <=> Sedoheptulose 7-phosphate + D-Glyceraldehyde 3-phosphate. Sedoheptulose 7-phosphate + D-Glyceraldehyde 3-phosphate <=> D-Erythrose 4-phosphate + D-Fructose 6-phosphate (R08575, EC 2.2.1.2). Catalysed by transaldolase: K756_01605.
Step 3: Sedoheptulose 7-phosphate + D-Glyceraldehyde 3-phosphate <=> D-Ribose 5-phosphate + D-Xylulose 5-phosphate (R01641, EC 2.2.1.1). Catalysed by transketolase: K756_02215.
Step 4: D-Xylulose 5-phosphate <=> D-Ribulose 5-phosphate. D-Ribulose 5-phosphate <=> D-Xylulose 5-phosphate (R01529, EC 5.1.3.1). Catalysed by ribulose-phosphate 3-epimerase: K756_11960.
Step 5: D-Ribulose 5-phosphate <=> D-Ribose 5-phosphate. D-Ribose 5-phosphate <=> D-Ribulose 5-phosphate (R01056, EC 5.3.1.6). Catalysed by ribose 5-phosphate isomerase A: K756_01560.

Serine biosynthesis, glycerate-3P => serine (module M00020, complete in this genome):
Step 1: 3-Phospho-D-glycerate <=> 3-Phosphonooxypyruvate. 3-Phospho-D-glycerate + NAD+ <=> 3-Phosphonooxypyruvate + NADH + H+ (R01513, EC 1.1.1.95). Catalysed by D-3-phosphoglycerate dehydrogenase / 2-oxoglutarate reductase: K756_01565.
Step 2: 3-Phosphonooxypyruvate <=> O-Phospho-L-serine. O-Phospho-L-serine + 2-Oxoglutarate <=> 3-Phosphonooxypyruvate + L-Glutamate (R04173, EC 2.6.1.52). Catalysed by phosphoserine aminotransferase: K756_04800.
Step 3: O-Phospho-L-serine => L-Serine. O-Phospho-L-serine + H2O <=> L-Serine + Orthophosphate (R00582, EC 3.1.3.3). Catalysed by phosphoserine phosphatase: K756_01305.

Citrate cycle, first carbon oxidation, oxaloacetate => 2-oxoglutarate (module M00010, complete in this genome):
Step 1: Oxaloacetate + Acetyl-CoA => Citrate. Citrate + CoA <=> Acetyl-CoA + H2O + Oxaloacetate (R00351, EC 2.3.3.1). Catalysed by citrate synthase: K756_07290.
Step 2: Citrate => Isocitrate. Citrate <=> cis-Aconitate + H2O (R01325, EC 4.2.1.3). Catalysed by aconitate hydratase 2 / 2-methylisocitrate dehydratase: K756_07295. Then: Isocitrate <=> cis-Aconitate + H2O (R01900, EC 4.2.1.3). Catalysed by aconitate hydratase 2 / 2-methylisocitrate dehydratase: K756_07295. Alternatively: Citrate <=> Isocitrate (R01324, EC 4.2.1.3). Catalysed by aconitate hydratase 2 / 2-methylisocitrate dehydratase: K756_07295.
Step 3: Isocitrate => 2-Oxoglutarate. Isocitrate + NADP+ <=> Oxalosuccinate + NADPH + H+ (R01899, EC 1.1.1.42). Catalysed by isocitrate dehydrogenase: K756_07300. Then: Oxalosuccinate <=> 2-Oxoglutarate + CO2 (R00268, EC 1.1.1.42). Catalysed by isocitrate dehydrogenase: K756_07300. Alternatively: Isocitrate + NADP+ <=> 2-Oxoglutarate + CO2 + NADPH + H+ (R00267, EC 1.1.1.42). Catalysed by isocitrate dehydrogenase: K756_07300.

Proline biosynthesis, glutamate => proline (module M00015, complete in this genome):
Step 1: L-Glutamate => L-Glutamyl 5-phosphate. ATP + L-Glutamate <=> ADP + L-Glutamyl 5-phosphate (R00239, EC 2.7.2.11). Catalysed by glutamate 5-kinase: K756_05995.
Step 2: L-Glutamyl 5-phosphate => L-Glutamate 5-semialdehyde. L-Glutamate 5-semialdehyde + Orthophosphate + NADP+ <=> L-Glutamyl 5-phosphate + NADPH + H+ (R03313, EC 1.2.1.41). Catalysed by glutamate-5-semialdehyde dehydrogenase: proA (K756_08225).
Step 3: L-Glutamate 5-semialdehyde => (S)-1-Pyrroline-5-carboxylate. L-Glutamate 5-semialdehyde <=> (S)-1-Pyrroline-5-carboxylate + H2O (R03314). Non-enzymatic.
Step 4: (S)-1-Pyrroline-5-carboxylate => L-Proline. L-Proline + NADP+ <=> (S)-1-Pyrroline-5-carboxylate + NADPH + H+ (R01251, EC 1.5.1.2). Catalysed by pyrroline-5-carboxylate reductase: K756_02600.

Arginine biosynthesis, ornithine => arginine (module M00844, complete in this genome):
Step 1: Carbamoyl phosphate + L-Ornithine => L-Citrulline. Carbamoyl phosphate + L-Ornithine <=> Orthophosphate + L-Citrulline (R01398, EC 2.1.3.3). Catalysed by ornithine carbamoyltransferase: K756_04635.
Step 2: L-Citrulline + L-Aspartate => N-(L-Arginino)succinate. ATP + L-Citrulline + L-Aspartate <=> AMP + Diphosphate + N-(L-Arginino)succinate (R01954, EC 6.3.4.5). Catalysed by argininosuccinate synthase: K756_02190.
Step 3: N-(L-Arginino)succinate => L-Arginine + Fumarate. N-(L-Arginino)succinate <=> Fumarate + L-Arginine (R01086, EC 4.3.2.1). Catalysed by argininosuccinate lyase: K756_02635.

Cysteine biosynthesis, serine => cysteine (module M00021, complete in this genome):
Step 1: L-Serine => O-Acetyl-L-serine. L-Serine + Acetyl-CoA <=> O-Acetyl-L-serine + CoA (R00586, EC 2.3.1.30). Catalysed by serine O-acetyltransferase: cysE (K756_10715).
Step 2: O-Acetyl-L-serine + Hydrogen sulfide => L-Cysteine. O-Acetyl-L-serine + Hydrogen sulfide <=> L-Cysteine + Acetate (R00897, EC 2.5.1.47). Catalysed by cysteine synthase: K756_08380.

Lysine biosynthesis, succinyl-DAP pathway, aspartate => lysine (module M00016, partly present):
Step 1: L-Aspartate => 4-Phospho-L-aspartate. Reaction R00480 (K756_05230, thrA), as in step 1 of module M00018.
Step 2: 4-Phospho-L-aspartate => L-Aspartate 4-semialdehyde. Reaction R02291 (K756_02145), as in step 2 of module M00018.
Step 3: L-Aspartate 4-semialdehyde => (2S,4S)-4-Hydroxy-2,3,4,5-tetrahydrodipicolinate. L-Aspartate 4-semialdehyde + Pyruvate <=> (2S,4S)-4-Hydroxy-2,3,4,5-tetrahydrodipicolinate + H2O (R10147, EC 4.3.3.7). Catalysed by 4-hydroxy-tetrahydrodipicolinate synthase: K756_05175.
Step 4: (2S,4S)-4-Hydroxy-2,3,4,5-tetrahydrodipicolinate => 2,3,4,5-Tetrahydrodipicolinate. 2,3,4,5-Tetrahydrodipicolinate + NAD+ + H2O <=> (2S,4S)-4-Hydroxy-2,3,4,5-tetrahydrodipicolinate + NADH + H+ (R04198, EC 1.17.1.8). Catalysed by 4-hydroxy-tetrahydrodipicolinate reductase: K756_07310. Alternatively: 2,3,4,5-Tetrahydrodipicolinate + NADP+ + H2O <=> (2S,4S)-4-Hydroxy-2,3,4,5-tetrahydrodipicolinate + NADPH + H+ (R04199, EC 1.17.1.8). Catalysed by 4-hydroxy-tetrahydrodipicolinate reductase: K756_07310.
Step 5: 2,3,4,5-Tetrahydrodipicolinate => N-Succinyl-2-L-amino-6-oxoheptanedioate. Succinyl-CoA + 2,3,4,5-Tetrahydrodipicolinate + H2O <=> CoA + N-Succinyl-2-L-amino-6-oxoheptanedioate (R04365, EC 2.3.1.117). Catalysed by 2,3,4,5-tetrahydropyridine-2,6-dicarboxylate N-succinyltransferase: K756_00205.
Step 6: N-Succinyl-2-L-amino-6-oxoheptanedioate => N-Succinyl-LL-2,6-diaminoheptanedioate. Reaction R04475. No gene is listed for this step.
Step 7: N-Succinyl-LL-2,6-diaminoheptanedioate => LL-2,6-Diaminoheptanedioate. N-Succinyl-LL-2,6-diaminoheptanedioate + H2O <=> Succinate + LL-2,6-Diaminoheptanedioate (R02734, EC 3.5.1.18). Catalysed by succinyl-diaminopimelate desuccinylase: K756_09920.
Step 8: LL-2,6-Diaminoheptanedioate <=> meso-2,6-Diaminoheptanedioate (R02735, EC 5.1.1.7). Catalysed by diaminopimelate epimerase: dapF (K756_08635).
Step 9: meso-2,6-Diaminoheptanedioate => L-Lysine. meso-2,6-Diaminoheptanedioate <=> L-Lysine + CO2 (R00451, EC 4.1.1.20). Catalysed by diaminopimelate decarboxylase: K756_10930.

Methionine biosynthesis, aspartate => homoserine => methionine (module M00017, partly present):
Step 1: L-Aspartate => 4-Phospho-L-aspartate. Reaction R00480 (K756_05230, thrA), as in step 1 of module M00018.
Step 2: 4-Phospho-L-aspartate => L-Aspartate 4-semialdehyde. Reaction R02291 (K756_02145), as in step 2 of module M00018.
Step 3: L-Aspartate 4-semialdehyde => L-Homoserine. Reaction R01773 (thrA), as in step 3 of module M00018. Alternatively: Reaction R01775 (thrA), as in step 3 of module M00018.
Step 4: L-Homoserine => O-Succinyl-L-homoserine. Succinyl-CoA + L-Homoserine <=> CoA + O-Succinyl-L-homoserine (R01777, EC 2.3.1.46). Catalysed by homoserine O-acetyltransferase/O-succinyltransferase: metX (K756_06410).
Step 5: O-Succinyl-L-homoserine => L-Cystathionine. Reaction R03260. No gene is listed for this step.
Step 6: From the product of step 3: L-Homoserine => O-Phospho-L-homoserine. Reaction R01771 (K756_00305), as in step 4 of module M00018.
Step 7: O-Phospho-L-homoserine => L-Cystathionine. Reaction R13363. No gene is listed for this step.
Step 8: L-Cystathionine => L-Homocysteine. L-Cystathionine + H2O <=> L-Homocysteine + Ammonia + Pyruvate (R01286, EC 4.4.1.13). Catalysed by cysteine-S-conjugate beta-lyase: K756_06965.
Step 9: L-Homocysteine => L-Methionine. 5-Methyltetrahydropteroyltri-L-glutamate + L-Homocysteine <=> Tetrahydropteroyltri-L-glutamate + L-Methionine (R04405, EC 2.1.1.14). Catalysed by 5-methyltetrahydropteroyltriglutamate--homocysteine methyltransferase: K756_08360.

Phenylalanine biosynthesis, chorismate => phenylpyruvate => phenylalanine (module M00024, partly present):
Step 1: Chorismate <=> Prephenate (R01715, EC 5.4.99.5). Catalysed by chorismate mutase / prephenate dehydratase: K756_00240; chorismate mutase / prephenate dehydrogenase: tyrA (K756_00300).
Step 2: Prephenate => Phenylpyruvate. Prephenate <=> Phenylpyruvate + H2O + CO2 (R01373, EC 4.2.1.51). Catalysed by chorismate mutase / prephenate dehydratase: K756_00240.
Step 3: Phenylpyruvate => L-Phenylalanine. L-Phenylalanine + 2-Oxoglutarate <=> Phenylpyruvate + L-Glutamate (R00694, EC 2.6.1.1, 2.6.1.9). Catalysed by aspartate aminotransferase: K756_04415; histidinol-phosphate aminotransferase: K756_04775.

Tyrosine biosynthesis, chorismate => HPP => tyrosine (module M00025, partly present):
Step 1: Chorismate => Prephenate. Reaction R01715 (K756_00240, tyrA), as in step 1 of module M00024.
Step 2: Prephenate => 3-(4-Hydroxyphenyl)pyruvate. Prephenate + NAD+ <=> 3-(4-Hydroxyphenyl)pyruvate + CO2 + NADH + H+ (R01728, EC 1.3.1.12). Catalysed by chorismate mutase / prephenate dehydrogenase: tyrA.
Step 3: 3-(4-Hydroxyphenyl)pyruvate => L-Tyrosine. L-Tyrosine + 2-Oxoglutarate <=> 3-(4-Hydroxyphenyl)pyruvate + L-Glutamate (R00734, EC 2.6.1.1, 2.6.1.9). Catalysed by aspartate aminotransferase: K756_04415; histidinol-phosphate aminotransferase: K756_04775.

Isoleucine biosynthesis, pyruvate => 2-oxobutanoate (module M00535, partly present):
Step 1: Pyruvate => (R)-2-Methylmalate. Reaction R07399. No gene is listed for this step.
Step 2: (R)-2-Methylmalate => 2-Methylmaleate. (R)-2-Methylmalate <=> 2-Methylmaleate + H2O (R03896, EC 4.2.1.35). Catalysed by 3-isopropylmalate/(R)-2-methylmalate dehydratase large subunit: K756_04845; 3-isopropylmalate/(R)-2-methylmalate dehydratase small subunit: leuD (K756_04850).
Step 3: 2-Methylmaleate => D-erythro-3-Methylmalate. 2-Methylmaleate + H2O <=> D-erythro-3-Methylmalate (R03898, EC 4.2.1.35). Catalysed by 3-isopropylmalate/(R)-2-methylmalate dehydratase large subunit: K756_04845; 3-isopropylmalate/(R)-2-methylmalate dehydratase small subunit: leuD.
Step 4: D-erythro-3-Methylmalate => 2-Oxobutanoate. 2-Oxobutanoate + CO2 + NADH + H+ <=> D-erythro-3-Methylmalate + NAD+ (R00994, EC 1.1.1.85). Catalysed by 3-isopropylmalate dehydrogenase: K756_06995.

Cysteine biosynthesis, methionine => cysteine (module M00609, partly present):
Step 1: L-Methionine => S-Adenosyl-L-methionine. Orthophosphate + Diphosphate + S-Adenosyl-L-methionine <=> ATP + L-Methionine + H2O (R00177, EC 2.5.1.6). Catalysed by S-adenosylmethionine synthetase: K756_03380.
Step 2: S-Adenosyl-L-methionine => S-Adenosyl-L-homocysteine. Reaction R10404. No gene is listed for this step.
Step 3: S-Adenosyl-L-homocysteine => S-Ribosyl-L-homocysteine. S-Adenosyl-L-homocysteine + H2O <=> S-Ribosyl-L-homocysteine + Adenine (R00194, EC 3.2.2.9). Catalysed by adenosylhomocysteine nucleosidase: K756_10490.
Step 4: S-Ribosyl-L-homocysteine => L-Homocysteine. S-Ribosyl-L-homocysteine <=> (S)-4,5-Dihydroxypentane-2,3-dione + L-Homocysteine (R01291, EC 4.4.1.21). Catalysed by S-ribosylhomocysteine lyase: K756_06805.
Step 5: L-Homocysteine => L-Cystathionine. Reaction R10305. No gene is listed for this step.
Step 6: L-Cystathionine => L-Cysteine. Reaction R01001. No gene is listed for this step.

Formaldehyde assimilation, ribulose monophosphate pathway (module M00345, partly present):
Step 1: D-Ribulose 5-phosphate + Formaldehyde <=> D-arabino-Hex-3-ulose 6-phosphate. Reaction R05338. No gene is listed for this step.
Step 2: D-arabino-Hex-3-ulose 6-phosphate <=> D-Fructose 6-phosphate. Reaction R05339. No gene is listed for this step.
Step 3: D-Fructose 6-phosphate <=> D-Fructose 1,6-bisphosphate. ATP + D-Fructose 6-phosphate <=> ADP + D-Fructose 1,6-bisphosphate (R00756, EC 2.7.1.11). Catalysed by 6-phosphofructokinase 1: K756_07770.
Step 4: D-Fructose 1,6-bisphosphate <=> D-Glyceraldehyde 3-phosphate. D-Fructose 1,6-bisphosphate <=> Glycerone phosphate + D-Glyceraldehyde 3-phosphate (R01068, EC 4.1.2.13). Catalysed by fructose-bisphosphate aldolase, class II: K756_08030.

Further reactions:
N-Acetyl-L-citrulline => L-Citrulline. N-Acetyl-L-citrulline + H2O <=> Acetate + L-Citrulline (R09107, EC 3.5.1.16). Catalysed by acetylornithine deacetylase: K756_03650.
L-Threonine => 2-Oxobutanoate. L-Threonine <=> 2-Oxobutanoate + Ammonia (R00996, EC 4.3.1.19). Catalysed by threonine dehydratase: K756_01550.
N-Acetylornithine => L-Ornithine. N-Acetylornithine + H2O <=> Acetate + L-Ornithine (R00669, EC 3.5.1.16). Catalysed by acetylornithine deacetylase: K756_03650.
L-Arogenate => L-Phenylalanine. L-Arogenate <=> L-Phenylalanine + H2O + CO2 (R00691, EC 4.2.1.51). Catalysed by chorismate mutase / prephenate dehydratase: K756_00240.
D-Ribose 5-phosphate => 5-Phospho-alpha-D-ribose 1-diphosphate. ATP + D-Ribose 5-phosphate <=> AMP + 5-Phospho-alpha-D-ribose 1-diphosphate (R01049, EC 2.7.6.1). Catalysed by ribose-phosphate pyrophosphokinase: K756_08805.
3-(Imidazol-4-yl)-2-oxopropyl phosphate => L-Histidinol phosphate. L-Histidinol phosphate + 2-Oxoglutarate <=> 3-(Imidazol-4-yl)-2-oxopropyl phosphate + L-Glutamate (R03243, EC 2.6.1.9). Catalysed by histidinol-phosphate aminotransferase: K756_04775.
L-Aspartate 4-semialdehyde => L-2,4-Diaminobutanoate. L-Glutamate + L-Aspartate 4-semialdehyde <=> 2-Oxoglutarate + L-2,4-Diaminobutanoate (R06977, EC 2.6.1.76). Catalysed by diaminobutyrate-2-oxoglutarate transaminase: K756_00185.
3-Methyl-2-oxobutanoic acid => alpha-Isopropylmalate. alpha-Isopropylmalate + CoA <=> Acetyl-CoA + 3-Methyl-2-oxobutanoic acid + H2O (R01213, EC 2.3.3.13). Catalysed by 2-isopropylmalate synthase: K756_09060.
alpha-Isopropylmalate => (2R,3S)-3-Isopropylmalate. (2R,3S)-3-Isopropylmalate <=> alpha-Isopropylmalate (R10170, EC 4.2.1.33). Catalysed by 3-isopropylmalate/(R)-2-methylmalate dehydratase large subunit: K756_04845; 3-isopropylmalate/(R)-2-methylmalate dehydratase small subunit: leuD.
(2R,3S)-3-Isopropylmalate => 4-Methyl-2-oxopentanoate. (2R,3S)-3-Isopropylmalate + NAD+ <=> 4-Methyl-2-oxopentanoate + CO2 + NADH + H+ (R10052, EC 1.1.1.85). Catalysed by 3-isopropylmalate dehydrogenase: K756_06995.
L-Aspartate <=> Oxaloacetate. L-Aspartate + 2-Oxoglutarate <=> Oxaloacetate + L-Glutamate (R00355, EC 2.6.1.1). Catalysed by aspartate aminotransferase: K756_04415.
L-Aspartate => L-Asparagine. ATP + L-Aspartate + Ammonia <=> AMP + Diphosphate + L-Asparagine (R00483, EC 6.3.1.1). Catalysed by aspartate--ammonia ligase: K756_10160.
L-Glutamate => L-Glutamine. ATP + L-Glutamate + Ammonia <=> ADP + Orthophosphate + L-Glutamine (R00253, EC 6.3.1.2). Catalysed by glutamine synthetase: K756_11115.
L-Glutamine => L-Glutamate. 2 L-Glutamate + NADP+ <=> L-Glutamine + 2-Oxoglutarate + NADPH + H+ (R00114, EC 1.4.1.13). Catalysed by glutamate synthase (NADPH) large chain: K756_08450; glutamate synthase (NADPH) small chain: K756_08455.
Glycine <=> L-Serine. 5,10-Methylenetetrahydrofolate + Glycine + H2O <=> Tetrahydrofolate + L-Serine (R00945, EC 2.1.2.1). Catalysed by glycine hydroxymethyltransferase: glyA (K756_04630).
L-Serine => Pyruvate. L-Serine <=> Pyruvate + Ammonia (R00220, EC 4.3.1.19). Catalysed by threonine dehydratase: K756_01550.
2-Oxoglutarate <=> L-Glutamate. L-Alanine + 2-Oxoglutarate <=> Pyruvate + L-Glutamate (R00258, EC 2.6.1.2). Catalysed by alanine-synthesizing transaminase: K756_00375.
(S)-1-Pyrroline-5-carboxylate => L-Proline. L-Proline + NAD+ <=> (S)-1-Pyrroline-5-carboxylate + NADH + H+ (R01248, EC 1.5.1.2). Catalysed by pyrroline-5-carboxylate reductase: K756_02600.
O-Phospho-L-serine => L-Cysteine. O-Phospho-L-serine + Hydrogen sulfide <=> L-Cysteine + Orthophosphate (R07274, EC 2.5.1.47). Catalysed by cysteine synthase: K756_08380.
L-Leucine <=> 4-Methyl-2-oxopentanoate. L-Leucine + 2-Oxoglutarate <=> 4-Methyl-2-oxopentanoate + L-Glutamate (R01090, EC 2.6.1.42). Catalysed by branched-chain amino acid aminotransferase: K756_08135.

Modules complete in this genome:
Valine/isoleucine biosynthesis, pyruvate => valine / 2-oxobutanoate => isoleucine (M00019)
Serine biosynthesis, glycerate-3P => serine (M00020)
Cysteine biosynthesis, serine => cysteine (M00021)
Shikimate pathway, phosphoenolpyruvate + erythrose-4P => chorismate (M00022)
Tryptophan biosynthesis, chorismate => tryptophan (M00023)
Citrate cycle, first carbon oxidation, oxaloacetate => 2-oxoglutarate (M00010)
Glycolysis, core module involving three-carbon compounds (M00002)
PRPP biosynthesis, ribose-5P => PRPP (M00005)
Pentose phosphate pathway, non-oxidative phase, fructose-6P => ribose-5P (M00007)
Proline biosynthesis, glutamate => proline (M00015)
Threonine biosynthesis, aspartate => homoserine => threonine (M00018)
Isoleucine biosynthesis, threonine => 2-oxobutanoate => isoleucine (M00570)
Leucine biosynthesis, 2-oxoisovalerate => 2-oxoisocaproate (M00432)
Arginine biosynthesis, ornithine => arginine (M00844)
